Glyoxylate and dicarboxylate metabolism - Chlamydia trachomatis L1/115
KEGG pathway ctlj00630
Organism: Chlamydia trachomatis L1/115 (Prokaryotes > Bacteria > Chlamydiota > Chlamydia)
Genes are placed on KEGG's reference pathway by orthology. The organism may not use every step.
Class: Metabolism > Carbohydrate metabolism

[Reactions]
- Glycine => L-Serine. 5,10-Methylenetetrahydrofolate + Glycine + H2O <=> Tetrahydrofolate + L-Serine (R00945, EC 2.1.2.1). Catalysed by glycine hydroxymethyltransferase: L1115_00451.
- Glycine => Ammonia. Glycine + Tetrahydrofolate + NAD+ <=> 5,10-Methylenetetrahydrofolate + Ammonia + CO2 + NADH + H+ (R01221, EC 1.4.1.27). Catalysed by dihydrolipoyl dehydrogenase: L1115_00585; glycine cleavage system H protein: L1115_00288.
- (S)-Malate <=> Oxaloacetate. (S)-Malate + NAD+ <=> Oxaloacetate + NADH + H+ (R00342, EC 1.1.1.37). Catalysed by malate dehydrogenase: L1115_00390.
